Path2Models BMID000000142110: Butanoate metabolism
Organism: Aggregatibacter actinomycetemcomitans D7S-1
8 reactions and 13 genes.
The model assigns no subsystems; reactions are grouped by the KEGG pathway of their KEGG reaction, so a group may be only a fragment of its pathway. Arrows are two-way because the pipeline did not curate directions.

1. Acetyl-CoA:acetyl-CoA C-acetyltransferase (MNXR341_i), EC 2.3.1.16, 2.3.1.9
   CoA + acetoacetyl-CoA(4-) ⇌ 2 acetyl-CoA(4-)  (intracellular)
   Genes: D7S_01808

2. Acetyl-CoA:formate C-acetyltransferase (MNXR4175_i), EC 1.97.1.4, 2.3.1.54
   CoA + pyruvate ⇌ acetyl-CoA(4-) + formate  (intracellular)
   Genes: D7S_01979 or D7S_00311 or D7S_00312 or D7S_00314

3. Butanoyl-CoA:acetate CoA-transferase (MNXR980_i), EC 2.8.3.8
   acetyl-CoA(4-) + butyrate ⇌ butanoyl-CoA + acetate  (intracellular)
   Genes: D7S_01810 or D7S_01811

4. butanal:NAD+ oxidoreductase (CoA-acylating) (MNXR5687_i), EC 1.2.1.10, 1.2.1.57
   H(+) + NADH(2-) + butanoyl-CoA ⇌ butanal + CoA + NAD(+)  (intracellular)
   Genes: D7S_00535

5. Butanoate:CoA ligase (AMP-forming) (MNXR2039_i), EC 6.2.1.2, 6.2.1.30
   diphosphate(3-) + AMP + butanoyl-CoA ⇌ CoA + ATP + butyrate  (intracellular)
   Genes: D7S_01810 or D7S_01811

6. pyruvate:ferredoxin 2-oxidoreductase (CoA-acetylating) (MNXR56605_i), EC 1.2.7.-, 1.2.7.1
   H(+) + CO(2) + reduced ferredoxin + acetyl-CoA(4-) ⇌ CoA + oxidized ferredoxin + pyruvate  (intracellular)
   Genes: D7S_00311 or D7S_00312 or D7S_00314 or D7S_01979

7. pyruvate:pyruvate acetaldehydetransferase (decarboxylating) (MNXR392_i), EC 2.2.1.6, 4.1.3.18
   H(+) + 2 pyruvate ⇌ CO(2) + 2-acetyllactate  (intracellular)
   Genes: D7S_00873

8. Succinate:ubiquinone oxidoreductase (MNXR35686_i), EC 1.3.5.1
   succinate(2-) + Ubiquinone ⇌ Ubiquinol + fumarate(2-)  (intracellular)
   Genes: D7S_01501 or D7S_01502 or D7S_01503 or D7S_01504